A KEGG organism pathway
Organism: Escherichia coli K-12 MG1655 (Prokaryotes > Bacteria > Enterobacteria > Escherichia)

## Reactions
* Daidzin => Daidzein. Daidzin + H2O <=> Daidzein + beta-D-Glucose (R13051, EC 3.2.1.21). Catalysed by beta-glucosidase: bglX (b2132).
* Genistin => Genistein. Genistin + H2O <=> Genistein + beta-D-Glucose (R13052, EC 3.2.1.21). Catalysed by beta-glucosidase: bglX.
* Isoquercitrin => Quercetin. Isoquercitrin + H2O <=> Quercetin + beta-D-Glucose (R13065, EC 3.2.1.21). Catalysed by beta-glucosidase: bglX.
* Naringenin 7-O-beta-D-glucoside => Naringenin. Naringenin 7-O-beta-D-glucoside + H2O <=> Naringenin + beta-D-Glucose (R13081, EC 3.2.1.21). Catalysed by beta-glucosidase: bglX.

## Compounds on the reference map, across all species
Oxaloacetate; Quercetin; Naringenin; 4-Hydroxyphenylacetate; Phloretin; Dihydrokaempferol; 3,4-Dihydroxyphenylacetate; Apigenin; Luteolin; Taxifolin; Phloretate; Phloroglucinol; Isoquercitrin; Rutin; Eriodictyol; Kaempferol; Genistein; Naringenin 7-O-beta-D-glucoside; Genistin; Naringin; Daidzein; Daidzin; 3,4-Dihydroxyphenylpropanoate; Puerarin; 4-Hydroxycinnamoylmethane; Equol; Dihydrogenistein; Alphitonin; Maesopsin; (R)-Dihydrodaidzein; (S)-Dihydrodaidzein; (3S,4R)-Tetrahydrodaidzein; O-Desmethylangolensin; 6'-Hydroxy-O-desmethylangolensin; 3-Hydroxyphloretin; 5,7,8-Trihydroxy-2-(4-hydroxyphenyl)-2,3-dihydro-4H-chromen-4-one; (2E,4E)-2,4-Dihydroxy-4-[6-(4-hydroxyphenyl)-2,4-dioxodihydro-2H-pyran-3(4H)-ylidene]but-2-enoate; 5-(4-Hydroxyphenyl)-3-oxovalero-delta-lactone; 5-Hydroxy-5-(4-hydroxyphenyl)-3-oxopentanoate; 4-Hydroxy-4-(4-hydroxyphenyl)-butan-2-one; Genistein 7-O-phosphate; Genistein 4'-O-phosphate

The pathway described above: Degradation of flavonoids - Escherichia coli K-12 MG1655
KEGG pathway eco00946
Class: Metabolism > Biosynthesis of other secondary metabolites

Flavonoids are polyphenolic compounds with the C6-C3-C6 skeleton structure. Natural flavonoids, including their O-glycoside and C-glycoside forms, are synthesized as plant secondary metabolites and thus ubiquitously found in foods of plant origin. Because of the potential health benefits of dietary flavonoids, there has been much interest in characterizing the involvement of gut microbiome and identifying key metabolites and their interactions. For example, equol metabolized from soy products is known to have estrogenic activity.

## Related pathways
* Citrate cycle (TCA cycle)

## References
* Goris T et al. Flavonoid-Modifying Capabilities of the Human Gut Microbiome-An In Silico Study. Nutrients 13:2688 (2021) doi:10.3390/nu13082688
* Shimada Y et al. Identification of a novel dihydrodaidzein racemase essential for biosynthesis of equol from daidzein in Lactococcus sp. strain 20-92. Appl Environ Microbiol 78:4902-7 (2012) doi:10.1128/AEM.00410-12
* Maria Marin A et al. Genetic and functional characterization of a novel meta-pathway for degradation of naringenin in Herbaspirillum seropedicae SmR1. Environ Microbiol 18:4653-4661 (2016) doi:10.1111/1462-2920.13313
* Mayo B et al. Equol: A Bacterial Metabolite from The Daidzein Isoflavone and Its Presumed Beneficial Health Effects. Nutrients 11:E2231 (2019) doi:10.3390/nu11092231
